Coenzymes and prosthetic groups in an organism or community that the file does not name
Subsystem of universe_archaea (cdanielmachado/carveme), a genome-scale metabolic model of an organism or community that the file does not name. It holds 7 reactions.
The model file names no subsystems; reactions are grouped by the subsystem or pathway that their identifiers have in BiGG, VMH, KEGG or MetaCyc, so a group may be only a fragment of its pathway.

- 5-amino-1-(5-phospho-D-ribosyl)imidazole + H2O → 4-Amino-5-hydroxymethyl-2-methylpyrimidine + Glycolaldehyde + 0.5 O2 + Phosphate in the cytosol. 4 amino 5 hydroxymethyl 2 methylpyrimidine synthetase, no gene assigned.
- Dethiobiotin + 2 Sulfur → Biotin + Hydrogen sulfide in the cytosol. Biotin synthase (EC 2.8.1.6), no gene assigned.
- Fe2+ + Protoporphyrin → 2 H+ + Protoheme in the cytosol. Heme B synthesis reaction (EC 4.99.1.1), no gene assigned.
- 2 S-Adenosyl-L-methionine + Uroporphyrinogen III → 2 S-Adenosyl-L-homocysteine + 2 H+ + Dihydrosirohydrochlorin in the cytosol. Uroporphyrinogen methyltransferase (EC 2.1.1.107), no gene assigned.
- NAD+ + Dihydrosirohydrochlorin → H+ + NADH + Sirohydrochlorin in the cytosol. Sirohydrochlorin dehydrogenase  NAD (EC 1.3.1.76), no gene assigned.
- Fe2+ + Sirohydrochlorin → 2 H+ + Siroheme in the cytosol. Sirohydrochlorin ferrochetalase (EC 4.99.1.4), no gene assigned.
- 3 O2 + Pimelate → 2 H2O + H+ + Oxaloacetate + Pyruvate in the cytosol. Lumped reaction for synthesis of pime, no gene assigned.